One subsystem of I48 (AGStecher/OMM12-Resource), a genome-scale metabolic model of Bacteroides caecimuris: 19 reactions and 3 genes.

- ATP + NAD => H+ + ADP + NADP in the cytosol. ATP:NAD+ 2'-phosphotransferase (EC 2.7.1.23), encoded by QQR18745_1.
- ATP + NADH => H+ + ADP + NADPH in the cytosol. ATP:NADH 2'-phosphotransferase (EC 2.7.1.86, 2.7.1.96), encoded by QQR18745_1.
- NADP + Isocitrate => CO2 + 2-Oxoglutarate + NADPH in the cytosol. Isocitrate:NADP+ oxidoreductase (decarboxylating) (EC 1.1.1.42), encoded by QQR16642_1.
- H2O + NADP + Acetaldehyde => 2 H+ + NADPH + Acetate in the cytosol. Acetaldehyde:NADP+ oxidoreductase (EC 1.2.1.4), no gene assigned.
- NADP + D-glucose-6-phosphate <=> H+ + NADPH + 6-phospho-D-glucono-1-5-lactone in the cytosol. D-glucose-6-phosphate:NADP+ 1-oxidoreductase (EC 1.1.1.49), encoded by QQR17779_1.
- NADP + beta-D-Glucose 6-phosphate <=> H+ + NADPH + 6-phospho-D-glucono-1-5-lactone in the cytosol. beta-D-Glucose-6-phosphate:NADP+ 1-oxoreductase (EC 1.1.1.49), encoded by QQR17779_1.
- NADP + 6-O-phosphonato-alpha-D-glucopyranose <=> H+ + NADPH + 6-phospho-D-glucono-1-5-lactone in the cytosol. D-glucose-6-phosphate:NADP+ 1-oxidoreductase (EC 1.1.1.49), encoded by QQR17779_1.
- NADP + Isocitrate <=> H+ + NADPH + Oxalosuccinate in the cytosol. Isocitrate:NADP+ oxidoreductase (decarboxylating) (EC 1.1.1.42), encoded by QQR16642_1.
- H+ + Oxalosuccinate => CO2 + 2-Oxoglutarate in the cytosol. oxalosuccinate carboxy-lyase (2-oxoglutarate-forming) (EC 1.1.1.42), encoded by QQR16642_1.
- NADP + D-threo-Isocitric acid <=> H+ + NADPH + Oxalosuccinate in the cytosol. Isocitrate:NADP+ oxidoreductase (EC 1.1.1.42), encoded by QQR16642_1.
- NADP + D-erythro-Isocitric acid <=> H+ + NADPH + Oxalosuccinate in the cytosol. Isocitrate:NADP+ oxidoreductase (EC 1.1.1.42), encoded by QQR16642_1.
- H2O + NADP + 6-Oxohexanoate <=> 2 H+ + NADPH + Adipate in the cytosol. 6-Oxohexanoate:NADP oxidoreductase (EC 1.2.1.4), no gene assigned.
- NAD + GTP => H+ + NADP + GDP in the cytosol. NAD kinase (GTP) (EC 2.7.1.23), encoded by QQR18745_1.
- NAD + dATP => H+ + NADP + dADP in the cytosol. NAD kinase (dATP) (EC 2.7.1.23), encoded by QQR18745_1.
- NAD + dGTP => H+ + NADP + dGDP in the cytosol. NAD kinase (dGTP) (EC 2.7.1.23), encoded by QQR18745_1.
- NAD + dCTP => H+ + NADP + dCDP in the cytosol. NAD kinase (dCTP) (EC 2.7.1.23), encoded by QQR18745_1.
- NAD + TTP => H+ + NADP + dTDP in the cytosol. NAD kinase (dTTP) (EC 2.7.1.23), encoded by QQR18745_1.
- NADP + D-threo-Isocitric acid => CO2 + 2-Oxoglutarate + NADPH in the cytosol. Isocitrate:NADP+ oxidoreductase (decarboxylating) (EC 1.1.1.42), encoded by QQR16642_1.
- NADP + D-erythro-Isocitric acid => CO2 + 2-Oxoglutarate + NADPH in the cytosol. Isocitrate:NADP+ oxidoreductase (decarboxylating) (EC 1.1.1.42), encoded by QQR16642_1.

Subsystem: NAD/NADP-NADH/NADPH cytosolic interconversion (yeast)